TBepi4208Balanced (celawson87/reverseEcology), a genome-scale metabolic model of an organism or community that the file does not name: subsystems with one or two reactions (part 1 of 2)

Threonine degradation|Glycine Biosynthesis
1. L-Threonine acetaldehyde-lyase, EC 4.1.2.5
   L-Threonine ⇌ Acetaldehyde + Glycine  (cytoplasm)
   Genes: kb|g.236069.CDS.123

Xylose utilization|Ribitol, Xylitol, Arabitol, Mannitol and Sorbitol utilization|Sugar utilization in Thermotogales
1. ATP:D-xylulose 5-phosphotransferase, EC 2.7.1.17
   ATP + D-Lyxulose ⇌ D-Xylulose5-phosphate + ADP  (cytoplasm)
   Genes: kb|g.236069.CDS.119

Peptidoglycan Biosynthesis|UDP-N-acetylmuramate from Fructose-6-phosphate Biosynthesis|Sialic Acid Metabolism
1. Acetyl-CoA:D-glucosamine-1-phosphate N-acetyltransferase, EC 2.3.1.157, 2.3.1.4
   D-Glucosamine1-phosphate + Acetyl-CoA → CoA + H+ + N-Acetyl-D-glucosamine1-phosphate  (cytoplasm)
   Genes: kb|g.236069.CDS.948 and kb|g.236069.CDS.948

Sulfate assimilation|Methionine Biosynthesis
1. O-Acetyl-L-homoserine acetate-lyase (adding methanethiol), EC 2.5.1.49
   O-Acetyl-L-homoserine + H2S2O3 + trdrd → trdox + Homocysteine + Sulfite + Acetate  (cytoplasm)
   Genes: kb|g.236069.CDS.406 or kb|g.236069.CDS.100
2. O-Acetyl-L-homoserine acetate-lyase (adding methanethiol), EC 2.5.1.49, 4.2.99.8, 4.2.99.10
   O-Acetyl-L-homoserine + H2S → H+ + Homocysteine + Acetate  (cytoplasm)
   Genes: kb|g.236069.CDS.406 or kb|g.236069.CDS.100

Dehydrogenase complexes|Protein degradation
1. aminopeptidase
   H+ + H2O + met-L-ala-L ⇌ L-Methionine + L-Alanine  (cytoplasm)
   Genes: (kb|g.236069.CDS.544 or kb|g.236069.CDS.7) or kb|g.236069.CDS.73

Phosphate metabolism|NAD and NADP cofactor biosynthesis global
1. NAD(P) transhydrogenase, EC 1.6.1.1
   NADP [cytoplasm] + 2 H+ [extracellular] + NADH [cytoplasm] ⇌ 2 H+ [cytoplasm] + NADPH [cytoplasm] + NAD [cytoplasm]
   Genes: kb|g.236069.CDS.689 and (kb|g.236069.CDS.691 or kb|g.236069.CDS.690)
2. NADPH:NAD+ oxidoreductase (B-specific), EC 1.6.1.1, 1.6.1.2
   NADPH + NAD ⇌ NADP + NADH  (cytoplasm)
   Genes: (kb|g.236069.CDS.691 or kb|g.236069.CDS.690) or kb|g.236069.CDS.689

Glyoxylate bypass
1. (S)-malate:NAD+ oxidoreductase, EC 1.1.1.37
   NAD + L-Malate ⇌ H+ + NADH + Oxaloacetate  (cytoplasm)
   Genes: kb|g.236069.CDS.374

Menaquinone and Phylloquinone Biosynthesis|Siderophore enterobactin biosynthesis and ferric enterbactin transport
1. Chorismate hydroxymutase, EC 5.4.4.2, 5.4.99.6
   Chorismate ⇌ Isochorismate  (cytoplasm)
   Genes: kb|g.236069.CDS.893

Dehydrogenase complexes|Glycolysis and Gluconeogenesis, including Archaeal enzymes|Glycolysis and Gluconeogenesis|Entner-Doudoroff Pathway|Serine-glyoxylate cycle
1. 2-Phospho-D-glycerate hydro-lyase, EC 4.2.1.11
   2-Phospho-D-glycerate ⇌ H2O + Phosphoenolpyruvate  (cytoplasm)
   Genes: kb|g.236069.CDS.729

Proline Synthesis|A Hypothetical Protein Related to Proline Metabolism|Proline, 4-hydroxyproline uptake and utilization
1. L-Proline:NAD+ 5-oxidoreductase, EC 1.5.1.2
   NAD + L-Proline ⇌ H+ + NADH + 1-Pyrroline-5-carboxylate  (cytoplasm)
   Genes: kb|g.236069.CDS.595
2. L-Proline:NADP+ 5-oxidoreductase, EC 1.5.1.2
   NADP + L-Proline ⇌ H+ + NADPH + 1-Pyrroline-5-carboxylate  (cytoplasm)
   Genes: kb|g.236069.CDS.595

Glycine and Serine Utilization|Serine Biosynthesis|Pyridoxin (Vitamin B6) Biosynthesis
1. 3-Phospho-D-glycerate:NAD+ 2-oxidoreductase, EC 1.1.1.95
   NAD + 3-Phosphoglycerate ⇌ H+ + NADH + 3-Phosphonooxypyruvate  (cytoplasm)
   Genes: kb|g.236069.CDS.332 or kb|g.236069.CDS.823

Quinolinic acid and its derivatives|YgfZ|Cobalt-zinc-cadmium resistance|NAD and NADP cofactor biosynthesis global|NAD regulation
1. quinolinate synthase, EC 2.5.1.72
   H+ + 2 H2O + Phosphate + Quinolinate → Iminoaspartate + Glycerone-phosphate  (cytoplasm)
   Genes: kb|g.236069.CDS.537

Peptidoglycan Biosynthesis|Type IV pilus|Peptidoglycan Biosynthesis 2
1. Peptidoglycan subunit synthesis
   Peptidoglycan polymer (n-1 subunits) + Undecaprenyl-diphospho-N-acetylmuramoyl--N-acetylglucosamine-L-ala-D-glu-meso-2-6-diaminopimeloyl-D-ala-D-ala ⇌ Bactoprenyl diphosphate + Peptidoglycan polymer (n subunits)  (cytoplasm)
   Genes: kb|g.236069.CDS.421

Inositol catabolism|Isobutyryl-CoA to Propionyl-CoA Module|Branched chain amino acid degradation regulons|Valine degradation
1. 2-Methyl-3-oxopropanoate:NAD+ oxidoreductase (CoA-propanoylating), EC 1.2.1.27
   CoA + NAD + 3-Oxo-2-methylpropanoate ⇌ NADH + CO2 + Propionyl-CoA  (cytoplasm)
   Genes: kb|g.236069.CDS.37

Calvin-Benson cycle|Pentose phosphate pathway
1. Sedoheptulose-7-phosphate:D-glyceraldehyde-3-phosphate, EC 2.2.1.1
   Sedoheptulose7-phosphate + Glyceraldehyde3-phosphate ⇌ D-Xylulose5-phosphate + ribose-5-phosphate  (cytoplasm)
   Genes: kb|g.236069.CDS.774
2. D-Fructose 6-phosphate:D-glyceraldehyde-3-phosphate glycolaldehyde, EC 2.2.1.1
   D-fructose-6-phosphate + Glyceraldehyde3-phosphate ⇌ D-Xylulose5-phosphate + D-Erythrose4-phosphate  (cytoplasm)
   Genes: kb|g.236069.CDS.774

Fermentations: Lactate|Pentose phosphate pathway|Sugar utilization in Thermotoga|Formaldehyde assimilation: Ribulose monophosphate pathway|Glycolysis and Gluconeogenesis|Entner-Doudoroff Pathway
1. D-Glucose-6-phosphate:NADP+ 1-oxoreductase, EC 1.1.1.49
   NADP + D-glucose-6-phosphate ⇌ H+ + NADPH + 6-phospho-D-glucono-1-5-lactone  (cytoplasm)
   Genes: kb|g.236069.CDS.852
2. beta-D-Glucose-6-phosphate:NADP+ 1-oxoreductase, EC 1.1.1.49
   NADP + beta-D-Glucose 6-phosphate ⇌ H+ + NADPH + 6-phospho-D-glucono-1-5-lactone  (cytoplasm)
   Genes: kb|g.236069.CDS.852

Purine conversions|Menaquinone Biosynthesis via Futalosine
1. Deoxyadenosine aminohydrolase, EC 3.5.4.4
   H+ + H2O + Deoxyadenosine → NH3 + Deoxyinosine  (cytoplasm)
   Genes: kb|g.236069.CDS.743
2. Adenosine aminohydrolase, EC 3.5.4.4
   H+ + H2O + Adenosine → NH3 + Inosine  (cytoplasm)
   Genes: kb|g.236069.CDS.743

Glycine and Serine Utilization|Glycine cleavage system|Photorespiration (oxidative C2 cycle)
1. dihydrolipoylprotein:NAD+ oxidoreductase, EC 1.8.1.4
   NAD + Dihydrolipolprotein ⇌ H+ + NADH + Lipoylprotein  (cytoplasm)
   Genes: (kb|g.236069.CDS.916 and unknown genes or (kb|g.236069.CDS.916 and kb|g.236069.CDS.921)
2. glycine:lipoylprotein oxidoreductase (decarboxylating and, EC 1.4.4.2
   Glycine + H+ + Lipoylprotein → CO2 + S-Aminomethyldihydrolipoylprotein  (cytoplasm)
   Genes: kb|g.236069.CDS.921

YgfZ|Histidine Biosynthesis|Zinc regulated enzymes
1. Phosphoribosyl-ATP pyrophosphohydrolase, EC 3.6.1.31
   H2O + Phosphoribosyl-ATP → PPi + Phosphoribosyl-AMP  (cytoplasm)
   Genes: kb|g.236069.CDS.63 and unknown gene
2. 1-(5-phospho-D-ribosyl)-AMP 1,6-hydrolase, EC 3.5.4.19
   H2O + Phosphoribosyl-AMP ⇌ phosphoribosylformiminoaicar-phosphate  (cytoplasm)
   Genes: kb|g.236069.CDS.63 and unknown gene

L-rhamnose utilization
1. L-Rhamnulose-1-phosphate lactaldehyde-lyase, EC 4.1.2.19
   L-Rhamnulose 1-phosphate ⇌ Glycerone-phosphate + L-Lactaldehyde  (cytoplasm)
   Genes: kb|g.236069.CDS.641 and kb|g.236069.CDS.641
2. (S)-lactaldehyde:NAD+ oxidoreductase, EC 1.2.1.21, 1.2.1.22
   H2O + NAD + L-Lactaldehyde ⇌ 2 H+ + NADH + L-Lactate  (cytoplasm)
   Genes: kb|g.236069.CDS.641 and kb|g.236069.CDS.641

Alanine biosynthesis|YgfZ|tRNA modification Bacteria|mcm5s2U biosynthesis in tRNA|Flavohaemoglobin|mnm5U34 biosynthesis bacteria|Fe-cluster assembly|tRNA modification yeast cytoplasmic|tRNA modification Archaea
1. thiazole phosphate synthesis
   ATP + L-Cysteine + 1-deoxy-D-xylulose5-phosphate + L-Tyrosine → H2O + L-Alanine + CO2 + PPi + 4-Hydroxy-benzylalcohol + AMP + 4-Methyl-5--2-phosphoethyl-thiazole  (cytoplasm)
   Genes: kb|g.236069.CDS.19 and unknown gene and kb|g.236069.CDS.192 and unknown genes

Histidine Biosynthesis|Tryptophan synthesis
1. N-(5'-Phospho-D-ribosylformimino)-5-amino-1-, EC 5.3.1.16
   phosphoribosylformiminoaicar-phosphate ⇌ phosphoribulosylformimino-AICAR-phosphate  (cytoplasm)
   Genes: kb|g.236069.CDS.510

Folate Biosynthesis|Folate Biosynthesis (Phoenix Copy)|pyrimidine conversions
1. ATP:deoxyuridine 5'-phosphotransferase, EC 2.7.1.21
   ATP + Deoxyuridine ⇌ ADP + dUMP  (cytoplasm)
   Genes: kb|g.236069.CDS.70
2. ATP:thymidine 5'-phosphotransferase, EC 2.7.1.21
   ATP + Thymidine ⇌ ADP + dTMP  (cytoplasm)
   Genes: kb|g.236069.CDS.70

Arginine Biosynthesis extended
1. N2-Acetyl-L-ornithine:2-oxoglutarate aminotransferase, EC 2.6.1.11
   2-Oxoglutarate + N-Acetylornithine ⇌ L-Glutamate + 2-Acetamido-5-oxopentanoate  (cytoplasm)
   Genes: kb|g.236069.CDS.872

Hyperosmotic potassium uptake|Potassium homeostasis
1. potassium transport out via proton antiport, EC 2.A.37.-.-
   H+ [extracellular] + K+ [cytoplasm] ⇌ H+ [cytoplasm] + K+ [extracellular]
   Genes: kb|g.236069.CDS.321 or kb|g.236069.CDS.322

YgfZ|NAD and NADP cofactor biosynthesis global|NAD regulation
1. L-Aspartic acid:oxygen oxidoreductase (deaminating), EC 1.4.3.2, 1.4.3.16
   H2O + L-Aspartate + O2 → Oxaloacetate + NH3 + H2O2  (cytoplasm)
   Genes: kb|g.236069.CDS.582
2. L-aspartate oxidase, EC 1.4.3.16
   L-Aspartate + O2 → H+ + Iminoaspartate + H2O2  (cytoplasm)
   Genes: kb|g.236069.CDS.582

De Novo Pyrimidine Synthesis
1. Orotidine-5'-phosphate carboxy-lyase, EC 4.1.1.23
   H+ + Orotidylic acid → CO2 + UMP  (cytoplasm)
   Genes: kb|g.236069.CDS.53

Glycolysis and Gluconeogenesis, including Archaeal enzymes|Hexitol degradation|N-Acetyl-Galactosamine and Galactosamine Utilization|Glycolysis and Gluconeogenesis|D-Tagatose and Galactitol Utilization
1. ATP:D-fructose-6-phosphate 1-phosphotransferase, EC 2.7.1.11
   ATP + D-fructose-6-phosphate ⇌ ADP + D-fructose-1,6-bisphosphate  (cytoplasm)
   Genes: kb|g.236069.CDS.120
2. ATP:Sedoheptulose 7-phosphate 1-phosphotransferase, EC 2.7.1.11
   ATP + Sedoheptulose7-phosphate ⇌ ADP + Sedoheptulose 1,7-bisphosphate  (cytoplasm)
   Genes: kb|g.236069.CDS.120

D-Tagatose and Galactitol Utilization
1. Galactitol-1-phosphate:NAD oxidoreductase, EC 1.1.1.251
   NAD + Galactitol 1-phosphate ⇌ H+ + NADH + D-Tagatose 6-phosphate  (cytoplasm)
   Genes: kb|g.236069.CDS.381

Branched-Chain Amino Acid Biosynthesis
1. 2,3-Dihydroxy-3-methylbutanoate hydro-lyase, EC 4.2.1.9
   2,3-Dihydroxy-isovalerate → H2O + 3-Methyl-2-oxobutanoate  (cytoplasm)
   Genes: kb|g.236069.CDS.206 or kb|g.236069.CDS.819
2. (R)-2,3-Dihydroxy-3-methylpentanoate hydro-lyase, EC 4.2.1.9
   2,3-Dihydroxy-3-methylvalerate → H2O + 3MOP  (cytoplasm)
   Genes: kb|g.236069.CDS.206 or kb|g.236069.CDS.819

Threonine and Homoserine Biosynthesis
1. O-Phospho-L-homoserine phospho-lyase (adding water), EC 4.2.3.1, 4.2.99.2
   H2O + O-Phospho-L-homoserine → L-Threonine + H+ + Phosphate  (cytoplasm)
   Genes: kb|g.236069.CDS.303
2. O-Phospho-4-hydroxy-L-threonine phospho-lyase (adding water), EC 4.2.3.1
   H2O + 4-(Phosphonooxy)-threonine → H+ + Phosphate + 4-Hydroxy-L-threonine  (cytoplasm)
   Genes: kb|g.236069.CDS.303

UDP-N-acetylmuramate from Fructose-6-phosphate Biosynthesis|Formaldehyde assimilation: Ribulose monophosphate pathway|Sialic Acid Metabolism
1. L-Glutamine:D-fructose-6-phosphate aminotransferase (hexose, EC 2.6.1.16
   D-fructose-6-phosphate + L-Glutamine ⇌ L-Glutamate + D-Glucosamine phosphate  (cytoplasm)
   Genes: kb|g.236069.CDS.221

Methylglyoxal Metabolism|Glutathione-regulated potassium-efflux system and associated functions|Cobalt-zinc-cadmium resistance|Glutathione: Non-redox reactions
1. S-(2-Hydroxyacyl)glutathione hydrolase, EC 3.1.2.6
   H2O + (R)-S-Lactoylglutathione → H+ + GSH + D-Lactate  (cytoplasm)
   Genes: kb|g.236069.CDS.766

Peptidoglycan Biosynthesis|UDP-N-acetylmuramate from Fructose-6-phosphate Biosynthesis|Peptidoglycan Biosynthesis 2
1. UTP:N-acetyl-alpha-D-glucosamine-1-phosphate uridylyltransferase, EC 2.7.7.23
   N-Acetyl-D-glucosamine1-phosphate + UTP ⇌ PPi + UDP-N-acetylglucosamine  (cytoplasm)
   Genes: kb|g.236069.CDS.948 and kb|g.236069.CDS.948
2. Phosphoenolpyruvate:UDP-N-acetyl-D-glucosamine, EC 2.5.1.7
   Phosphoenolpyruvate + UDP-N-acetylglucosamine ⇌ H+ + Phosphate + UDP-N-acetylglucosamine enolpyruvate  (cytoplasm)
   Genes: kb|g.236069.CDS.285

Alanine biosynthesis|Pyruvate Alanine Serine Interconversions
1. L-Alanine racemase, EC 5.1.1.1
   L-Alanine ⇌ D-Alanine  (cytoplasm)
   Genes: kb|g.236069.CDS.224

Methionine Salvage|Menaquinone Biosynthesis via Futalosine
1. 5'-Methylthioadenosine:orthophosphate, EC 2.4.2.28
   H+ + Phosphate + 5-Methylthioadenosine ⇌ Adenine + methylthioribose-1-phosphate  (cytoplasm)
   Genes: kb|g.236069.CDS.646

Tryptophan synthesis
1. 1-(2-Carboxyphenylamino)-1-deoxy-D-ribulose-5-phosphate, EC 4.1.1.48
   H+ + 1-(2-carboxyphenylamino)-1-deoxyribulose 5-phosphate → H2O + CO2 + Indoleglycerol phosphate  (cytoplasm)
   Genes: kb|g.236069.CDS.515

Folate Biosynthesis|Folate Biosynthesis (Phoenix Copy)|Pentose phosphate pathway
1. Sedoheptulose-7-phosphate:D-glyceraldehyde-3-phosphate, EC 2.2.1.2
   Sedoheptulose7-phosphate + Glyceraldehyde3-phosphate ⇌ D-fructose-6-phosphate + D-Erythrose4-phosphate  (cytoplasm)
   Genes: kb|g.236069.CDS.775

Stringent Response, (p)ppGpp metabolism
1. ATP:GTP 3'-pyrophosphotransferase, EC 2.7.6.5
   ATP + GTP ⇌ AMP + Guanosine 5'-triphosphate,3'-diphosphate  (cytoplasm)
   Genes: kb|g.236069.CDS.768

Methionine Biosynthesis|Carbon monoxide induced hydrogenase
1. 5-Methyltetrahydrofolate:L-homocysteine S-methyltransferase, EC 2.1.1.13, 2.1.1.14
   Homocysteine + 5-Methyltetrahydrofolate ⇌ L-Methionine + Tetrahydrofolate  (cytoplasm)
   Genes: kb|g.236069.CDS.932

riboflavin to FAD|Riboflavin, FMN and FAD metabolism
1. ATP:riboflavin 5'-phosphotransferase, EC 2.7.1.26
   ATP + Riboflavin ⇌ ADP + FMN  (cytoplasm)
   Genes: kb|g.236069.CDS.974 and kb|g.236069.CDS.974
2. ATP:FMN adenylyltransferase, EC 2.7.7.2
   ATP + FMN → PPi + FAD  (cytoplasm)
   Genes: kb|g.236069.CDS.974 and kb|g.236069.CDS.974

Calvin-Benson cycle|2-phosphoglycolate salvage|Pentose phosphate pathway
1. D-Ribulose-5-phosphate 3-epimerase, EC 5.1.3.1
   D-Ribulose5-phosphate ⇌ D-Xylulose5-phosphate  (cytoplasm)
   Genes: kb|g.236069.CDS.62

polyprenyl synthesis|Nonmevalonate Branch of Isoprenoid Biosynthesis|Isoprenoid Biosynthesis
1. ATP: 4-(Cytidine 5'-diphospho)-2-C-methyl-D-erythritol, EC 2.7.1.148
   ATP + 4--cytidine5-diphospho-2-C-methyl-D-erythritol ⇌ ADP + 2-phospho-4--cytidine5-diphospho-2-C-methyl-D-erythritol  (cytoplasm)
   Genes: kb|g.236069.CDS.947
2. 1-Deoxy-D-xylulose-5-phosphate isomeroreductase, EC 1.1.1.267
   NADP + 2-C-methyl-D-erythritol4-phosphate ⇌ H+ + NADPH + 1-deoxy-D-xylulose5-phosphate  (cytoplasm)
   Genes: kb|g.236069.CDS.990

Folate Biosynthesis|Folate Biosynthesis (Phoenix Copy)|YgfZ
1. 2-Amino-4-hydroxy-6-hydroxymethyl-7,8-dihydropteridine:4-, EC 2.5.1.15
   6-hydroxymethyl dihydropterin + ABEE ⇌ H2O + Dihydropteroate  (cytoplasm)
   Genes: kb|g.236069.CDS.621
2. 2-Amino-4-hydroxy-6-hydroxymethyl-7,8-dihydropteridine-, EC 2.5.1.15
   ABEE + 2-Amino-4-hydroxy-6-hydroxymethyl-7-8-dihydropteridinediphosphate → PPi + Dihydropteroate  (cytoplasm)
   Genes: kb|g.236069.CDS.621

Folate Biosynthesis|Folate Biosynthesis (Phoenix Copy)|Nucleoside triphosphate pyrophosphohydrolase MazG
1. dUTP nucleotidohydrolase, EC 3.6.1.19, 3.6.1.23
   H2O + dUTP → PPi + dUMP  (cytoplasm)
   Genes: kb|g.236069.CDS.319

Terminal cytochrome C oxidases|Terminal cytochrome C oxidases copy
1. cytochrome-c oxidase (H+/e- = 2), EC 1.9.3.1, 1.9.3.1
   6 H+ [cytoplasm] + 0.5 O2 [cytoplasm] + 2 Cytochrome c2+ [cytoplasm] ⇌ H2O [cytoplasm] + 4 H+ [extracellular] + 2 Cytochrome c3+ [cytoplasm]
   Genes: unknown gene and kb|g.236069.CDS.263 and (kb|g.236069.CDS.270 or kb|g.236069.CDS.794) and (kb|g.236069.CDS.271 or kb|g.236069.CDS.795)
2. Ferrocytochrome-c:oxygen oxidoreductase, EC 1.9.3.1
   4 H+ + O2 + 4 Cytochrome c2+ ⇌ 2 H2O + 4 Cytochrome c3+  (cytoplasm)
   Genes: (kb|g.236069.CDS.271 or kb|g.236069.CDS.795) or (kb|g.236069.CDS.270 or kb|g.236069.CDS.794) or kb|g.236069.CDS.263

Pyruvate metabolism I: anaplerotic reactions, PEP
1. (S)-Malate:NADP+ oxidoreductase(oxaloacetate-decarboxylating), EC 1.1.1.38, 1.1.1.39, 1.1.1.40, 4.1.1.3
   NADP + L-Malate → NADPH + CO2 + Pyruvate  (cytoplasm)
   Genes: kb|g.236069.CDS.550

Glutamine, Glutamate, Aspartate and Asparagine Biosynthesis|Ammonia assimilation
1. L-Glutamate:NADP+ oxidoreductase (transaminating), EC 1.4.1.13
   NADP + 2 L-Glutamate ⇌ H+ + NADPH + 2-Oxoglutarate + L-Glutamine  (cytoplasm)
   Genes: kb|g.236069.CDS.137 and (kb|g.236069.CDS.135 or kb|g.236069.CDS.136)

Menaquinone and Phylloquinone Biosynthesis
1. 2-succinyl-5-enolpyruvyl-6-hydroxy-3-cyclohexene-1-carboxylate, EC 2.2.1.9
   H+ + Isochorismate + 2-Oxoglutarate → CO2 + 2-Succinyl-5-enolpyruvyl-6-hydroxy-3-cyclohexene-1-carboxylate  (cytoplasm)
   Genes: kb|g.236069.CDS.892
2. O-Succinylbenzoate:CoA ligase (AMP-forming), EC 6.2.1.26
   ATP + CoA + H+ + Succinylbenzoate → PPi + AMP + Succinylbenzoyl-CoA  (cytoplasm)
   Genes: kb|g.236069.CDS.610

Pyruvate metabolism I: anaplerotic reactions, PEP|Fermentations: Mixed acid|Serine-glyoxylate cycle
1. Orthophosphate:oxaloacetate carboxyl-lyase (phosphorylating), EC 4.1.1.31
   2 H+ + Phosphate + Oxaloacetate ⇌ H2O + CO2 + Phosphoenolpyruvate  (cytoplasm)
   Genes: kb|g.236069.CDS.630

Murein hydrolase regulation and cell death|tRNA modification Bacteria|pyrimidine conversions
1. Cytidine aminohydrolase, EC 3.5.4.5
   H+ + H2O + Cytidine → NH3 + Uridine  (cytoplasm)
   Genes: kb|g.236069.CDS.741
2. Deoxycytidine aminohydrolase, EC 3.5.4.14, 3.5.4.5
   H+ + H2O + Deoxycytidine → NH3 + Deoxyuridine  (cytoplasm)
   Genes: kb|g.236069.CDS.741

Pyridoxin (Vitamin B6) Biosynthesis
1. rxn05144
   Glyceraldehyde3-phosphate + L-Glutamine + D-Ribulose5-phosphate → 2 H+ + 3 H2O + Phosphate + L-Glutamate + Pyridoxal phosphate  (cytoplasm)
   Genes: kb|g.236069.CDS.953 or kb|g.236069.CDS.954

Phenylalanine and Tyrosine Branches from Chorismate
1. Prephenate hydro-lyase (decarboxylating), EC 4.2.1.51, 4.2.1.91
   H+ + Prephenate → H2O + CO2 + Phenylpyruvate  (cytoplasm)
   Genes: kb|g.236069.CDS.555

Glycerolipid and Glycerophospholipid Metabolism in Bacteria|Glutaredoxins|Glycerol and Glycerol-3-phosphate Uptake and Utilization
1. sn-Glycerol-3-phosphate:NADP+ 2-oxidoreductase, EC 1.1.1.261, 1.1.1.94
   NADP + Glycerol-3-phosphate ⇌ H+ + NADPH + Glycerone-phosphate  (cytoplasm)
   Genes: kb|g.236069.CDS.169
2. sn-Glycerol-3-phosphate:NAD+ 2-oxidoreductase, EC 1.1.1.8, 1.1.1.94, 1.1.1.261
   NAD + Glycerol-3-phosphate ⇌ H+ + NADH + Glycerone-phosphate  (cytoplasm)
   Genes: kb|g.236069.CDS.169

De Novo Pyrimidine Synthesis|pyrimidine conversions
1. UMP:pyrophosphate phosphoribosyltransferase, EC 2.4.2.9
   PPi + UMP → PRPP + Uracil  (cytoplasm)
   Genes: kb|g.236069.CDS.551 and unknown gene

Dehydrogenase complexes|Lipoic acid metabolism|Leucine Degradation and HMG-CoA Metabolism|Isoleucine degradation|Branched chain amino acid degradation regulons|Valine degradation
1. 3-methylbutanoyl-CoA:enzyme N6-(dihydrolipoyl)lysine, EC 2.3.1.168
   Isovaleryl-CoA + Dihydrolipoamide ⇌ CoA + S-(3-Methylbutanoyl)-dihydrolipoamide-E  (cytoplasm)
   Genes: kb|g.236069.CDS.546

Fermentations: Lactate|Acetone Butanol Ethanol Synthesis|Glycerolipid and Glycerophospholipid Metabolism in Bacteria|Fermentations: Mixed acid
1. Glycerol:NAD+ oxidoreductase, EC 1.1.1.1, 1.1.1.2, 1.1.1.21, 1.1.1.72
   NAD + Glycerol ⇌ H+ + NADH + D-Glyceraldehyde  (cytoplasm)
   Genes: kb|g.236069.CDS.69
2. Ethanol:NAD+ oxidoreductase, EC 1.1.1.1, 1.1.1.71
   NAD + Ethanol ⇌ Acetaldehyde + H+ + NADH  (cytoplasm)
   Genes: kb|g.236069.CDS.69

NAD and NADP cofactor biosynthesis global|NAD regulation
1. Deamino-NAD+:ammonia ligase (AMP-forming), EC 6.3.1.5
   ATP + NH3 + Deamido-NAD → NAD + PPi + AMP  (cytoplasm)
   Genes: kb|g.236069.CDS.99
2. Nicotinate-nucleotide:pyrophosphate phosphoribosyltransferase, EC 2.4.2.19
   CO2 + PPi + Nicotinate ribonucleotide → 2 H+ + Quinolinate + PRPP  (cytoplasm)
   Genes: kb|g.236069.CDS.583